Cell Envelope Biosynthesis in an organism or community that the file does not name
Subsystem of model_carveme (pg42876/Project_DraftModels), a genome-scale metabolic model of an organism or community that the file does not name. It holds 36 reactions and 18 genes.
The model file names no subsystems; reactions are grouped by the subsystem or pathway that their identifiers have in BiGG, VMH, KEGG or MetaCyc, so a group may be only a fragment of its pathway.

1. D-alanine-D-alanine ligase (reversible), EC 6.3.2.4
   2 D-Alanine + ATP ⇌ ADP + D-Alanyl-D-alanine + H+ + Phosphate  (cytosol)

2. UDP-N-acetylmuramoyl-L-alanyl-D-glutamyl-meso-2,6-diaminopimeloyl-D-alanyl-D-alanine synthetase, EC 6.3.2.10
   D-Alanyl-D-alanine + ATP + UDP-N-acetylmuramoyl-L-alanyl-D-gamma-glutamyl-meso-2,6-diaminopimelate → ADP + H+ + Phosphate + UDP-N-acetylmuramoyl-L-alanyl-D-glutamyl-meso-2,6-diaminopimeloyl-D-alanyl-D-alanine  (cytosol)
   Genes: tr_K2R1G6_K2R1G6_METFP

3. Phospho-N-acetylmuramoyl-pentapeptide-transferase (meso-2,6-diaminopimelate), EC 2.7.8.13
   Undecaprenyl phosphate + UDP-N-acetylmuramoyl-L-alanyl-D-glutamyl-meso-2,6-diaminopimeloyl-D-alanyl-D-alanine → Undecaprenyl-diphospho-N-acetylmuramoyl-L-alanyl-D-glutamyl-meso-2,6-diaminopimeloyl-D-alanyl-D-alanine + UMP  (cytosol)
   Genes: tr_K2QXW5_K2QXW5_METFP or tr_K2R152_K2R152_METFP

4. UDP-N-acetylglucosamine-N-acetylmuramyl-(pentapeptide)pyrophosphoryl-undecaprenol N-acetylglucosamine transferase, EC 2.4.1.227
   UDP-N-acetyl-D-glucosamine + Undecaprenyl-diphospho-N-acetylmuramoyl-L-alanyl-D-glutamyl-meso-2,6-diaminopimeloyl-D-alanyl-D-alanine → H+ + Undecaprenyl-diphospho-N-acetylmuramoyl-(N-acetylglucosamine)-L-ala-D-glu-meso-2,6-diaminopimeloyl-D-ala-D-ala + UDP  (cytosol)

5. Fatty-acid-CoA ligase (decanoate transport via vectoral Co-A coupling)
   ATP [cytosol] + CoA [cytosol] + Decanoate (n-C10:0) [periplasm] + H+ [periplasm] → AMP [cytosol] + Decanoyl-CoA (n-C10:0CoA) [cytosol] + H+ [cytosol] + Diphosphate [cytosol]
   Genes: tr_K2R0K3_K2R0K3_METFP

6. Fatty-acid-CoA ligase (dodecanoate transport via vectoral Co-A coupling)
   ATP [cytosol] + CoA [cytosol] + Dodecanoate (n-C12:0) [periplasm] + H+ [periplasm] → AMP [cytosol] + Dodecanoyl-CoA (n-C12:0CoA) [cytosol] + H+ [cytosol] + Diphosphate [cytosol]
   Genes: tr_K2R0K3_K2R0K3_METFP

7. Fatty-acid-CoA thioesterase (dodecanoate), EC 3.1.2.2
   Dodecanoyl-CoA (n-C12:0CoA) + H2O → CoA + Dodecanoate (n-C12:0) + H+  (cytosol)

8. Fatty-acid-CoA ligase (tetradecanoate transport via vectoral Co-A coupling)
   ATP [cytosol] + CoA [cytosol] + H+ [periplasm] + Tetradecanoate (n-C14:0) [periplasm] → AMP [cytosol] + H+ [cytosol] + Diphosphate [cytosol] + Tetradecanoyl-CoA (n-C14:0CoA) [cytosol]
   Genes: tr_K2R0K3_K2R0K3_METFP

9. Fatty-acid-CoA thioesterase (tetradecanoate), EC 3.1.2.2
   H2O + Tetradecanoyl-CoA (n-C14:0CoA) → CoA + H+ + Tetradecanoate (n-C14:0)  (cytosol)

10. Fatty-acid-CoA ligase (tetradecenoate transport via vectoral Co-A coupling)
   ATP [cytosol] + CoA [cytosol] + H+ [periplasm] + Tetradecenoate (n-C14:1) [periplasm] → AMP [cytosol] + H+ [cytosol] + Diphosphate [cytosol] + Tetradecenoyl-CoA (n-C14:1CoA) [cytosol]
   Genes: tr_K2R0K3_K2R0K3_METFP

11. Fatty-acid-CoA thioesterase (tetradecenoate)
   H2O + Tetradecenoyl-CoA (n-C14:1CoA) → CoA + H+ + Tetradecenoate (n-C14:1)  (cytosol)

12. Fatty-acid-CoA ligase (hexadecanoate transport via vectoral Co-A coupling)
   ATP [cytosol] + CoA [cytosol] + H+ [periplasm] + Hexadecanoate (n-C16:0) [periplasm] → AMP [cytosol] + H+ [cytosol] + Palmitoyl-CoA (n-C16:0CoA) [cytosol] + Diphosphate [cytosol]
   Genes: tr_K2R0K3_K2R0K3_METFP

13. Fatty-acid-CoA thioesterase (hexadecanoate), EC 3.1.2.2, 3.1.2.22
   H2O + Palmitoyl-CoA (n-C16:0CoA) → CoA + H+ + Hexadecanoate (n-C16:0)  (cytosol)

14. Fatty-acid-CoA ligase (hexadecenoate transport via vectoral Co-A coupling)
   ATP [cytosol] + CoA [cytosol] + H+ [periplasm] + Hexadecenoate (n-C16:1) [periplasm] → AMP [cytosol] + H+ [cytosol] + Hexadecenoyl-CoA (n-C16:1CoA) [cytosol] + Diphosphate [cytosol]
   Genes: tr_K2R0K3_K2R0K3_METFP

15. Fatty-acid-CoA thioesterase (hexadecenoate)
   H2O + Hexadecenoyl-CoA (n-C16:1CoA) → CoA + H+ + Hexadecenoate (n-C16:1)  (cytosol)

16. Fatty-acid-CoA ligase (octadecanoate transport via vectoral Co-A coupling)
   ATP [cytosol] + CoA [cytosol] + H+ [periplasm] + Octadecanoate (n-C18:0) [periplasm] → AMP [cytosol] + H+ [cytosol] + Diphosphate [cytosol] + Stearoyl-CoA (n-C18:0CoA) [cytosol]
   Genes: tr_K2R0K3_K2R0K3_METFP

17. Fatty-acid-CoA ligase (octadecenoate transport via vectoral Co-A coupling)
   ATP [cytosol] + CoA [cytosol] + H+ [periplasm] + Octadecenoate (n-C18:1) [periplasm] → AMP [cytosol] + H+ [cytosol] + Octadecenoyl-CoA (n-C18:1CoA) [cytosol] + Diphosphate [cytosol]
   Genes: tr_K2R0K3_K2R0K3_METFP

18. Fatty-acid-CoA thioesterase (octadecenoate)
   H2O + Octadecenoyl-CoA (n-C18:1CoA) → CoA + H+ + Octadecenoate (n-C18:1)  (cytosol)

19. Fatty-acid-CoA ligase (hexanoate transport via vectoral Co-A coupling)
   ATP [cytosol] + CoA [cytosol] + H+ [periplasm] + Hexanoate (n-C6:0) [periplasm] → AMP [cytosol] + H+ [cytosol] + Hexanoyl-CoA (n-C6:0CoA) [cytosol] + Diphosphate [cytosol]
   Genes: tr_K2R0K3_K2R0K3_METFP

20. Fatty-acid-CoA ligase (octanoate transport via vectoral Co-A coupling)
   ATP [cytosol] + CoA [cytosol] + H+ [periplasm] + Octanoate (n-C8:0) [periplasm] → AMP [cytosol] + H+ [cytosol] + Octanoyl-CoA (n-C8:0CoA) [cytosol] + Diphosphate [cytosol]
   Genes: tr_K2R0K3_K2R0K3_METFP

21. Glucosamine-1-phosphate N-acetyltransferase, EC 2.3.1.157, 2.3.1.4
   Acetyl-CoA + D-Glucosamine 1-phosphate → N-Acetyl-D-glucosamine 1-phosphate + CoA + H+  (cytosol)
   Genes: tr_K2RR54_K2RR54_METFP or tr_K2RTB5_K2RTB5_METFP

22. UDP-N-acetylglucosamine diphosphorylase, EC 2.7.7.23
   N-Acetyl-D-glucosamine 1-phosphate + H+ + UTP → Diphosphate + UDP-N-acetyl-D-glucosamine  (cytosol)
   Genes: tr_K2RR54_K2RR54_METFP or tr_K2RTB5_K2RTB5_METFP

23. UTP-glucose-1-phosphate uridylyltransferase (irreversible), EC 2.7.7.64, 2.7.7.9
   D-Glucose 1-phosphate + H+ + UTP → Diphosphate + UDPglucose  (cytosol)
   Genes: tr_K2RD62_K2RD62_METFP

24. Glutamine-fructose-6-phosphate transaminase, EC 2.6.1.16
   D-Fructose 6-phosphate + L-Glutamine → D-Glucosamine 6-phosphate + L-Glutamate  (cytosol)
   Genes: tr_K2QWN8_K2QWN8_METFP

25. Phosphoglucosamine mutase, EC 5.4.2.10
   D-Glucosamine 1-phosphate ⇌ D-Glucosamine 6-phosphate  (cytosol)
   Genes: tr_K2RA81_K2RA81_METFP

26. Myo-inositol 1-phosphatase, EC 3.1.3.25
   H2O + 1D-myo-Inositol 1-phosphate → Myo-Inositol + Phosphate  (cytosol)
   Genes: tr_K2QE26_K2QE26_METFP

27. UDP-N-acetylenolpyruvoylglucosamine reductase, EC 1.3.1.98
   H+ + NADPH + UDP-N-acetyl-3-O-(1-carboxyvinyl)-D-glucosamine → NADP+ + UDP-N-acetylmuramate  (cytosol)

28. UDP-N-acetylmuramoyl-L-alanine synthetase, EC 6.3.2.8
   L-Alanine + ATP + UDP-N-acetylmuramate → ADP + H+ + Phosphate + UDP-N-acetylmuramoyl-L-alanine  (cytosol)
   Genes: tr_K2R9Z9_K2R9Z9_METFP or tr_K2RQW5_K2RQW5_METFP

29. UDP-N-acetylmuramoyl-L-alanyl-D-glutamate synthetase, EC 6.3.2.9
   ATP + D-Glutamate + UDP-N-acetylmuramoyl-L-alanine → ADP + H+ + Phosphate + UDP-N-acetylmuramoyl-L-alanyl-D-glutamate  (cytosol)
   Genes: tr_K2QY18_K2QY18_METFP or tr_K2RDT0_K2RDT0_METFP

30. UDP-N-acetylmuramoyl-L-alanyl-D-glutamyl-meso-2,6-diaminopimelate synthetase, EC 6.3.2.13
   Meso-2,6-Diaminoheptanedioate + ATP + UDP-N-acetylmuramoyl-L-alanyl-D-glutamate → ADP + H+ + Phosphate + UDP-N-acetylmuramoyl-L-alanyl-D-gamma-glutamyl-meso-2,6-diaminopimelate  (cytosol)
   Genes: tr_K2R9Z9_K2R9Z9_METFP

31. Undecaprenyl-diphosphatase
   H2O + Undecaprenyl diphosphate → H+ + Phosphate + Undecaprenyl phosphate  (cytosol)
   Genes: tr_K2R6A8_K2R6A8_METFP or tr_K2R8Y1_K2R8Y1_METFP or tr_K2RW13_K2RW13_METFP

32. Undecaprenyl-diphosphatase (periplasm)
   H2O + Undecaprenyl diphosphate → H+ + Phosphate + Undecaprenyl phosphate  (extracellular space)
   Genes: tr_K2RW13_K2RW13_METFP

33. Undecaprenyl phosphate transport (external to cytoplasm)
   Undecaprenyl phosphate [extracellular space] → Undecaprenyl phosphate [cytosol]

34. GDP-mannose mannosyl hydrolase
   GDP-D-mannose + H2O → GDP + H+ + D-Mannose  (cytosol)

35. GDP-mannose phyrophosphatase, EC 3.6.1.-, 3.6.1.21
   GDP-D-mannose + H2O → GMP + 2 H+ + D-Mannose 1-phosphate  (cytosol)

36. Mannose-1-phosphate guanylyltransferase (GDP), EC 2.7.7.22
   GDP + H+ + D-Mannose 1-phosphate → GDP-D-mannose + Phosphate  (cytosol)
   Genes: tr_K2R720_K2R720_METFP